One subsystem of Oscillatoria-nigro-viridis (paromita98/RECONSTRUCTION-OF-GENOME-SCALE-METABOLIC-MODEL), a genome-scale metabolic model of an organism or community that the file does not name: 3 reactions and 4 genes.

1. Retinol:NAD+ oxidoreductase, EC 1.1.1.1
   NAD + Retinol ⇌ H+ + NADH + Retinal  (cytosol)
   Genes: NC_019729_1_6436876_6439458

2. retinal:NAD+ oxidoreductase, EC 1.2.1.36
   H2O + NAD + Retinal ⇌ 2 H+ + NADH + Tretin M  (cytosol)
   Genes: NC_019729_1_153372_151996 or NC_019729_1_3263747_3262245 or NC_019729_1_976207_977715

3. retinal:NAD+ oxidoreductase, EC 1.2.1.36
   H2O + NAD + 9-cis-Retinal ⇌ 2 H+ + NADH + 9-cis-Retinoic acid  (cytosol)
   Genes: NC_019729_1_153372_151996 or NC_019729_1_3263747_3262245 or NC_019729_1_976207_977715

Subsystem: retinoate biosynthesis I